A KEGG organism pathway
Organism: Apis mellifera (honey bee) (Eukaryotes > Animals > Insects > Hymenoptera) (part 6 of 9)
The steps and any description are KEGG's general ones. This genome's genes are matched to them by orthology.

Further reactions
* Pyruvate <=> L-Cysteine. L-Cysteine + H2O <=> Hydrogen sulfide + Pyruvate + Ammonia (R00782, EC 4.4.1.1, 4.4.1.13). Catalysed by kynurenine---oxoglutarate transaminase / cysteine-S-conjugate beta-lyase / glutamine---phenylpyruvate transaminase: Kyat; cystathionine gamma-lyase: Cth.
* L-Cystine <=> Thiocysteine. L-Cystine + H2O <=> Pyruvate + Ammonia + Thiocysteine (R02408, EC 4.4.1.1, 4.4.1.13). Catalysed by kynurenine---oxoglutarate transaminase / cysteine-S-conjugate beta-lyase / glutamine---phenylpyruvate transaminase: Kyat; cystathionine gamma-lyase: Cth.
* L-Cysteate <=> 3-Sulfopyruvate. L-Cysteate + 2-Oxoglutarate <=> 3-Sulfopyruvate + L-Glutamate (R02433, EC 2.6.1.1). Catalysed by aspartate aminotransferase, cytoplasmic: Got1; aspartate aminotransferase, mitochondrial: Got2.
* 3-Sulfinylpyruvate <=> 3-Sulfino-L-alanine. 3-Sulfino-L-alanine + 2-Oxoglutarate <=> 3-Sulfinylpyruvate + L-Glutamate (R02619, EC 2.6.1.1). Catalysed by aspartate aminotransferase, cytoplasmic: Got1; aspartate aminotransferase, mitochondrial: Got2.
* 3-Sulfino-L-alanine <=> L-Cysteine. L-Cysteine + Oxygen <=> 3-Sulfino-L-alanine (R00893, EC 1.13.11.20). Catalysed by cysteine dioxygenase: 726371.
* L-Cysteine + [Enzyme]-cysteine <=> [Enzyme]-S-sulfanylcysteine. [Enzyme]-cysteine + L-Cysteine <=> [Enzyme]-S-sulfanylcysteine + L-Alanine (R07460, EC 2.8.1.7). Catalysed by cysteine desulfurase: Nfs1 (410039).
* 3-Sulfino-L-alanine <=> Hypotaurine. 3-Sulfino-L-alanine <=> Hypotaurine + CO2 (R02466, EC 4.1.1.15, 4.1.1.29). Catalysed by glutamate decarboxylase: Gad1; sulfinoalanine decarboxylase / aspartate 1-decarboxylase: 408509, 409063, black.
* Taurine <=> L-Cysteate. L-Cysteate <=> Taurine + CO2 (R01682, EC 4.1.1.15, 4.1.1.29). Catalysed by glutamate decarboxylase: Gad1; sulfinoalanine decarboxylase / aspartate 1-decarboxylase: 408509, 409063, black.
* Mercaptopyruvate <=> L-Cysteine. L-Cysteine + 2-Oxoglutarate <=> Mercaptopyruvate + Glutamate (R00896, EC 2.6.1.1). Catalysed by aspartate aminotransferase, cytoplasmic: Got1; aspartate aminotransferase, mitochondrial: Got2.
* Phosphoenolpyruvate <=> Pyruvate. Nucleoside triphosphate + Pyruvate <=> NDP + Phosphoenolpyruvate (R02320, EC 2.7.1.40). Catalysed by pyruvate kinase: 413112, 552007.
* 2-Oxoglutarate <=> Succinyl-CoA. 2-Oxoglutarate + CoA + NAD+ <=> Succinyl-CoA + CO2 + NADH + H+ (R08549, EC 1.2.1.105). Catalysed by 2-oxoglutarate dehydrogenase E1 component: Nc73EF, 413768; dihydrolipoyl dehydrogenase: 102655391, 551039; 2-oxoglutarate dehydrogenase E2 component (dihydrolipoamide succinyltransferase): 409155.
* D-Glutamate <=> D-Glutamine. D-Glutamine + H2O <=> D-Glutamate + Ammonia (R01579, EC 3.5.1.2). Catalysed by glutaminase: GLS.
* 2-Methylpropanoyl-CoA <=> 2-Methylprop-2-enoyl-CoA. 2-Methylpropanoyl-CoA + Acceptor <=> 2-Methylprop-2-enoyl-CoA + Reduced acceptor (R02661, EC 1.3.8.1, 1.3.8.5, 1.3.8.7). Catalysed by butyryl-CoA dehydrogenase: Arc42; acyl-CoA dehydrogenase: Mcad; short-chain 2-methylacyl-CoA dehydrogenase: 409712.
* 2-Methylprop-2-enoyl-CoA <=> (S)-3-Hydroxyisobutyryl-CoA. 2-Methylprop-2-enoyl-CoA + H2O <=> (S)-3-Hydroxyisobutyryl-CoA (R04224, EC 4.2.1.17). Catalysed by enoyl-CoA hydratase: Echs1; enoyl-CoA hydratase / long-chain 3-hydroxyacyl-CoA dehydrogenase: Mtpalpha.
* (S)-3-Hydroxyisobutyryl-CoA <=> (S)-3-Hydroxyisobutyrate. (S)-3-Hydroxyisobutyryl-CoA + H2O <=> CoA + (S)-3-Hydroxyisobutyrate (R05064, EC 3.1.2.4). Catalysed by 3-hydroxyisobutyryl-CoA hydrolase: Hibch.
* (S)-3-Hydroxyisobutyrate <=> (S)-Methylmalonate semialdehyde. (S)-3-Hydroxyisobutyrate + NAD+ <=> (S)-Methylmalonate semialdehyde + NADH + H+ (R05066, EC 1.1.1.31). Catalysed by 3-hydroxyisobutyrate/3-hydroxypropionate dehydrogenase: 551208.
* (S)-Methylmalonate semialdehyde <=> Propanoyl-CoA. (S)-Methylmalonate semialdehyde + CoA + NAD+ <=> Propanoyl-CoA + CO2 + NADH + H+ (R00935, EC 1.2.1.27). Catalysed by malonate-semialdehyde dehydrogenase (acetylating) / methylmalonate-semialdehyde dehydrogenase: 409736.
* (S)-Methylmalonate semialdehyde <=> Methylmalonate. (S)-Methylmalonate semialdehyde + NAD+ + H2O <=> Methylmalonate + NADH + H+ (R03869, EC 1.2.1.3). Catalysed by aldehyde dehydrogenase (NAD+): 408559, Aldh; aldehyde dehydrogenase family 7 member A1: Aldh7A1.
* (S)-Methylmalonate semialdehyde <=> L-3-Aminoisobutanoate. L-3-Aminoisobutanoate + 2-Oxoglutarate <=> (S)-Methylmalonate semialdehyde + L-Glutamate (R04188, EC 2.6.1.22). Catalysed by 4-aminobutyrate aminotransferase / (S)-3-amino-2-methylpropionate transaminase: Gabat, 412177.
* 2-Methylpropanoyl-CoA <=> [Dihydrolipoyllysine-residue (2-methylpropanoyl)transferase] S-(2-methylpropanoyl)dihydrolipoyllysine. 2-Methylpropanoyl-CoA + Enzyme N6-(dihydrolipoyl)lysine <=> CoA + [Dihydrolipoyllysine-residue (2-methylpropanoyl)transferase] S-(2-methylpropanoyl)dihydrolipoyllysine (R02662, EC 2.3.1.168). Catalysed by 2-oxoisovalerate dehydrogenase E2 component (dihydrolipoyl transacylase): Dbct.
* (9Z,12Z,15Z)-Octadecatrienoic acid <=> Phosphatidylcholine. Phosphatidylcholine + H2O <=> 1-Acyl-sn-glycero-3-phosphocholine + (9Z,12Z,15Z)-Octadecatrienoic acid (R07859, EC 3.1.1.4). Catalysed by secretory phospholipase A2: 100577717, Pla2 (406141), 409277, 409307, GXIVsPLA2 (409614), 552242, 724436; phospholipase B1, membrane-associated: 725668; calcium-independent phospholipase A2: iPLA2-VIA (410570).
* Phosphatidylcholine <=> Phosphatidate. Phosphatidylcholine + H2O <=> Phosphatidate + Choline (R01310, EC 3.1.4.4). Catalysed by phospholipase D1/2: Pld (725119); phospholipase D3/4: 411715.
* Phosphatidylcholine <=> Phosphatidylserine. Phosphatidylcholine + L-Serine <=> Phosphatidylserine + Choline (R07377). Catalysed by phosphatidylserine synthase 1: l(3)77CDf (410330).
* Phenylpyruvate <=> 2-Hydroxyphenylacetate. Phenylpyruvate + Oxygen <=> 2-Hydroxyphenylacetate + CO2 (R01372, EC 1.13.11.27). Catalysed by 4-hydroxyphenylpyruvate dioxygenase: 725400.
* Phenylacetic acid <=> Phenylacetaldehyde. Phenylacetaldehyde + NAD+ + H2O <=> Phenylacetic acid + NADH + H+ (R02536, EC 1.2.1.5). Catalysed by aldehyde dehydrogenase (NAD(P)+): Aldh-III.
* Phenylacetic acid <=> Phenylacetaldehyde. Phenylacetaldehyde + NADP+ + H2O <=> Phenylacetic acid + NADPH + H+ (R02537, EC 1.2.1.5). Catalysed by aldehyde dehydrogenase (NAD(P)+): Aldh-III.
* L-Phenylalanine <=> Phenethylamine. L-Phenylalanine <=> Phenethylamine + CO2 (R00699, EC 4.1.1.28). Catalysed by aromatic-L-amino-acid/L-tryptophan decarboxylase: 410638, 410639.
* L-Phenylalanine <=> L-Tyrosine. Tetrahydrobiopterin + L-Phenylalanine + Oxygen <=> Dihydrobiopterin + L-Tyrosine + H2O (R01795, EC 1.14.16.1). Catalysed by phenylalanine-4-hydroxylase: 408622.
* L-Tyrosine + 3,4-Dihydroxy-L-phenylalanine <=> Dopaquinone. 3,4-Dihydroxy-L-phenylalanine + L-Tyrosine + Oxygen <=> Dopaquinone + 3,4-Dihydroxy-L-phenylalanine + H2O (R02078, EC 1.14.18.1). Catalysed by tyrosinase: PPO.
* 4-Hydroxyphenylacetaldehyde <=> 4-Hydroxyphenylacetate. 4-Hydroxyphenylacetaldehyde + NAD+ + H2O <=> 4-Hydroxyphenylacetate + NADH + H+ (R02695, EC 1.2.1.5). Catalysed by aldehyde dehydrogenase (NAD(P)+): Aldh-III.
* 4-Hydroxyphenylacetaldehyde <=> 4-Hydroxyphenylacetate. 4-Hydroxyphenylacetaldehyde + NADP+ + H2O <=> 4-Hydroxyphenylacetate + NADPH + H+ (R02697, EC 1.2.1.5). Catalysed by aldehyde dehydrogenase (NAD(P)+): Aldh-III.
* Caffeate <=> Caffeoyl-CoA. ATP + Caffeate + CoA <=> AMP + Diphosphate + Caffeoyl-CoA (R01943, EC 6.2.1.12). Catalysed by 4-coumarate--CoA ligase: 411105, 726040, 726362, 726625.
* Ferulate <=> Feruloyl-CoA. ATP + Ferulate + CoA <=> AMP + Diphosphate + Feruloyl-CoA (R02194, EC 6.2.1.12). Catalysed by 4-coumarate--CoA ligase: 411105, 726040, 726362, 726625.
* Sinapate <=> Sinapoyl-CoA. ATP + Sinapate + CoA <=> AMP + Diphosphate + Sinapoyl-CoA (R02221, EC 6.2.1.12). Catalysed by 4-coumarate--CoA ligase: 411105, 726040, 726362, 726625.
* 5-Hydroxyferulic acid <=> 5-Hydroxyferuloyl-CoA. 5-Hydroxyferulic acid + CoA + ATP <=> 5-Hydroxyferuloyl-CoA + AMP + Diphosphate (R06583, EC 6.2.1.12). Catalysed by 4-coumarate--CoA ligase: 411105, 726040, 726362, 726625.
* 4-Coumaryl alcohol <=> p-Hydroxyphenyl lignin (R04007, EC 1.11.1.7). Catalysed by peroxidase: Tpx-4 (551975); peroxiredoxin 6: Prx6a (411852).
* Coniferyl alcohol <=> Guaiacyl lignin (R02596, EC 1.11.1.7). Catalysed by peroxidase: Tpx-4; peroxiredoxin 6: Prx6a.
* Sinapyl alcohol <=> Syringyl lignin (R03919, EC 1.11.1.7). Catalysed by peroxidase: Tpx-4; peroxiredoxin 6: Prx6a.
* 2,3-Bisphospho-D-glycerate <=> 2-Phospho-D-glycerate. 2,3-Bisphospho-D-glycerate + H2O <=> 2-Phospho-D-glycerate + Orthophosphate (R09532, EC 3.1.3.80). Catalysed by multiple inositol-polyphosphate phosphatase / 2,3-bisphosphoglycerate 3-phosphatase: 100577002, 100578307, 409751, 724619, 725931.
* D-Ribulose 5-phosphate <=> D-Ribulose. ATP + D-Ribulose <=> ADP + D-Ribulose 5-phosphate (R01526, EC 2.7.1.47). Catalysed by D-ribulokinase: 411100.
* GMP <=> GDP. GDP + H2O <=> GMP + Orthophosphate (R00328, EC 3.6.1.6). Catalysed by ectonucleoside triphosphate diphosphohydrolase 5/6: 551373, NTPase (726444); soluble calcium-activated nucleotidase 1: 550987.
* Guanosine 3',5'-bis(diphosphate) <=> GDP. Guanosine 3',5'-bis(diphosphate) + H2O <=> GDP + Diphosphate (R00336, EC 3.1.7.2). Catalysed by guanosine-3',5'-bis(diphosphate) 3'-pyrophosphohydrolase: Mesh1 (552583).
* GDP <=> GTP. GTP + Pyruvate <=> GDP + Phosphoenolpyruvate (R00430, EC 2.7.1.40). Catalysed by pyruvate kinase: 413112, 552007.
* GTP <=> 3',5'-Cyclic GMP. GTP <=> 3',5'-Cyclic GMP + Diphosphate (R00434, EC 4.6.1.1, 4.6.1.2). Catalysed by adenylate cyclase: ACXD (551461); guanylate cyclase, other: Gyc88E (411635), 413274, 724603; adenylate cyclase 2: Adcy2 (552216); adenylate cyclase 3: Ac3 (408363); adenylate cyclase 5: 726514; adenylate cyclase 8: Adcy8 (726262); adenylate cyclase 9: Ac13E (552535); adenylate cyclase 10: 100576217, 102653763; guanylate cyclase soluble subunit alpha: Gycalpha99B (408879); guanylate cyclase soluble subunit beta: Gycbeta100B (408880); guanylate cyclase 2F: 409422; atrial natriuretic peptide receptor 1: 724571, 726069.
* 3',5'-Cyclic GMP <=> GMP. 3',5'-Cyclic GMP + H2O <=> GMP (R01234, EC 3.1.4.17, 3.1.4.35). Catalysed by dual 3',5'-cyclic-AMP and -GMP phosphodiesterase 11: 100577138; calcium/calmodulin-dependent 3',5'-cyclic nucleotide phosphodiesterase: 724389; retinal rod rhodopsin-sensitive cGMP 3',5'-cyclic phosphodiesterase subunit delta: PrBP (410525); high affinity cGMP-specific 3',5'-cyclic phosphodiesterase 9: 410379; cGMP-specific 3',5'-cyclic phosphodiesterase, invertebrate: 410630; cGMP-dependent 3',5'-cyclic phosphodiesterase: 412573.
* Xanthosine 5'-phosphate <=> Xanthosine. Xanthosine 5'-phosphate + H2O <=> Xanthosine + Orthophosphate (R02719, EC 3.1.3.5). Catalysed by 5'-nucleotidase: Nt5b; 5'-nucleotidase: 410539.
* Xanthosine <=> Xanthine. Xanthosine + Orthophosphate <=> Xanthine + alpha-D-Ribose 1-phosphate (R02297, EC 2.4.2.1). Catalysed by purine-nucleoside phosphorylase: 408299.
* 1,7-Dimethylxanthine <=> 1,7-Dimethyluric acid. 1,7-Dimethylxanthine + Oxygen + H2O <=> 1,7-Dimethyluric acid + Hydrogen peroxide (R07977, EC 1.17.3.2). Catalysed by xanthine dehydrogenase/oxidase: ry, 724933.
* dGTP <=> dGMP. dGTP + H2O <=> dGMP + Diphosphate (R01855, EC 3.6.1.-). Catalysed by XTP/dITP diphosphohydrolase: 726205.
* Deoxyguanosine <=> dGMP. ATP + Deoxyguanosine <=> ADP + dGMP (R01967, EC 2.7.1.145). Catalysed by deoxynucleoside kinase: 552840.
* Deoxyguanosine <=> dGMP. dGMP + H2O <=> Deoxyguanosine + Orthophosphate (R01968, EC 3.1.3.5, 3.1.3.89). Catalysed by 5'-nucleotidase: Nt5b; 5'-deoxynucleotidase: 552514; 5'-nucleotidase: 410539.
* Deoxyguanosine <=> Guanine. Deoxyguanosine + Orthophosphate <=> Guanine + 2-Deoxy-D-ribose 1-phosphate (R01969, EC 2.4.2.1). Catalysed by purine-nucleoside phosphorylase: 408299.
* Dihydrofolate <=> Folate. Dihydrofolate + NAD+ <=> Folate + NADH + H+ (R02235, EC 1.5.1.3). Catalysed by dihydrofolate reductase: Dhfr.
* Folate <=> Tetrahydrofolate. Tetrahydrofolate + 2 NAD+ <=> Folate + 2 NADH + 2 H+ (R00937, EC 1.5.1.3). Catalysed by dihydrofolate reductase: Dhfr.
* Tetrahydrofolate <=> 10-Formyltetrahydrofolate. 10-Formyltetrahydrofolate + NADP+ + H2O <=> Tetrahydrofolate + CO2 + NADPH + H+ (R00941, EC 1.5.1.6). Catalysed by formyltetrahydrofolate dehydrogenase: 551401.
* 5,10-Methylenetetrahydrofolate <=> 5-Methyltetrahydrofolate. 5-Methyltetrahydrofolate + NADP+ <=> 5,10-Methylenetetrahydrofolate + NADPH + H+ (R01224, EC 1.5.1.53). Catalysed by methylenetetrahydrofolate reductase (NADPH): 100578936.
* Folinic acid <=> 5,10-Methenyltetrahydrofolate. ATP + Folinic acid + H+ <=> ADP + Orthophosphate + 5,10-Methenyltetrahydrofolate (R02301, EC 6.3.3.2). Catalysed by 5-formyltetrahydrofolate cyclo-ligase: Mthfs (100577699).
* Tetrahydrofolate <=> 10-Formyltetrahydrofolate. L-Methionyl-tRNA + 10-Formyltetrahydrofolate <=> Tetrahydrofolate + N-Formylmethionyl-tRNA (R03940, EC 2.1.2.9). Catalysed by methionyl-tRNA formyltransferase: 726626.
* Tetrahydrofolate <=> 5,10-Methenyltetrahydrofolate. 5'-Phosphoribosylglycinamide + 5,10-Methenyltetrahydrofolate + H2O <=> 5'-Phosphoribosyl-N-formylglycinamide + Tetrahydrofolate (R04326, EC 2.1.2.2). Catalysed by phosphoribosylamine--glycine ligase / phosphoribosylglycinamide formyltransferase / phosphoribosylformylglycinamidine cyclo-ligase: Gart.
* Folate <=> Tetrahydrofolate. Tetrahydrofolate + 2 NADP+ <=> Folate + 2 NADPH + 2 H+ (R00940, EC 1.5.1.3). Catalysed by dihydrofolate reductase: Dhfr.
* Dihydrofolate <=> Folate. Dihydrofolate + NADP+ <=> Folate + NADPH + H+ (R02236, EC 1.5.1.3). Catalysed by dihydrofolate reductase: Dhfr.
* Methanethiol <=> Hydrogen sulfide. Methanethiol + Oxygen + H2O <=> Hydrogen sulfide + Formaldehyde + Hydrogen peroxide (R01851, EC 1.8.3.4). Catalysed by methanethiol oxidase: 551434.
* AMP <=> Adenosine. ATP + Adenosine <=> ADP + AMP (R00185, EC 2.7.1.20). Catalysed by adenosine kinase: Adk2 (408441), 551856.
* Adenosine <=> Adenine. Adenosine + Orthophosphate <=> Adenine + alpha-D-Ribose 1-phosphate (R01561, EC 2.4.2.1). Catalysed by purine-nucleoside phosphorylase: 408299.
* AMP <=> Adenine. AMP + Diphosphate <=> Adenine + 5-Phospho-alpha-D-ribose 1-diphosphate (R00190, EC 2.4.2.7). Catalysed by adenine phosphoribosyltransferase: Aprt (413601).
* P1,P4-Bis(5'-adenosyl)tetraphosphate <=> ATP. P1,P4-Bis(5'-adenosyl)tetraphosphate + H2O <=> ATP + AMP (R00184, EC 3.6.1.17). Catalysed by bis(5'-nucleosidyl)-tetraphosphatase: Apf (724681).
* ATP <=> 3',5'-Cyclic AMP. ATP <=> 3',5'-Cyclic AMP + Diphosphate (R00089, EC 4.6.1.1). Catalysed by adenylate cyclase: ACXD; adenylate cyclase 2: Adcy2; adenylate cyclase 3: Ac3; adenylate cyclase 5: 726514; adenylate cyclase 8: Adcy8; adenylate cyclase 9: Ac13E; adenylate cyclase 10: 100576217, 102653763.
* 3',5'-Cyclic AMP <=> AMP. 3',5'-Cyclic AMP + H2O <=> AMP (R00191, EC 3.1.4.17, 3.1.4.53). Catalysed by cAMP-specific phosphodiesterase 4: dnc (411288), 414021; dual 3',5'-cyclic-AMP and -GMP phosphodiesterase 11: 100577138; calcium/calmodulin-dependent 3',5'-cyclic nucleotide phosphodiesterase: 724389; cGMP-dependent 3',5'-cyclic phosphodiesterase: 412573; high affinity cAMP-specific and IBMX-insensitive 3',5'-cyclic phosphodiesterase 8: Pde8 (408699).
* dATP <=> dADP. dATP + Pyruvate <=> dADP + Phosphoenolpyruvate (R01138, EC 2.7.1.40). Catalysed by pyruvate kinase: 413112, 552007.
* dADP <=> dAMP. ATP + dAMP <=> ADP + dADP (R01547, EC 2.7.4.3). Catalysed by adenylate kinase: 100576953, 102654366, Ak1, Ak2; adenylate kinase: Ak6.
* dAMP <=> Deoxyadenosine. dAMP + H2O <=> Deoxyadenosine + Orthophosphate (R02088, EC 3.1.3.5, 3.1.3.89). Catalysed by 5'-nucleotidase: Nt5b; 5'-deoxynucleotidase: 552514; 5'-nucleotidase: 410539.
* Deoxyadenosine <=> Deoxyinosine. Deoxyadenosine + H2O <=> Deoxyinosine + Ammonia (R02556, EC 3.5.4.4). Catalysed by adenosine deaminase CECR1: 102656439.
* Deoxyadenosine <=> Adenine. Deoxyadenosine + Orthophosphate <=> Adenine + 2-Deoxy-D-ribose 1-phosphate (R02557, EC 2.4.2.1). Catalysed by purine-nucleoside phosphorylase: 408299.
* dAMP <=> Deoxyadenosine. ATP + Deoxyadenosine <=> ADP + dAMP (R02089, EC 2.7.1.145). Catalysed by deoxynucleoside kinase: 552840.
* Sulfite <=> Sulfate. Sulfite + Oxygen + H2O <=> Sulfate + Hydrogen peroxide (R00533, EC 1.8.3.1). Catalysed by sulfite oxidase: shop (411849).
* Hydrogen sulfide <=> S-Sulfanylglutathione. Hydrogen sulfide + Glutathione + Quinone <=> S-Sulfanylglutathione + Hydroquinone (R11929, EC 1.8.5.8). Catalysed by eukaryotic sulfide quinone oxidoreductase: Sqor (100577145).
* S-Sulfanylglutathione <=> Sulfite. S-Sulfanylglutathione + Oxygen + H2O <=> Glutathione + Sulfite (R08678, EC 1.13.11.18). Catalysed by sulfur dioxygenase: 410023, sprt (551510).
* Cob(I)yrinate a,c diamide <=> Adenosyl cobyrinate a,c diamide. Cob(I)yrinate a,c diamide + ATP <=> Adenosyl cobyrinate a,c diamide + Triphosphate (R05220, EC 2.5.1.17). Catalysed by cob(I)alamin adenosyltransferase: 552180.
* 1-(5'-Phosphoribosyl)-5-amino-4-imidazolecarboxamide <=> 5-Amino-4-imidazolecarboxyamide. 1-(5'-Phosphoribosyl)-5-amino-4-imidazolecarboxamide + Diphosphate <=> 5-Amino-4-imidazolecarboxyamide + 5-Phospho-alpha-D-ribose 1-diphosphate (R04378, EC 2.4.2.7). Catalysed by adenine phosphoribosyltransferase: Aprt.
* Hypoxanthine <=> Deoxyinosine. Deoxyinosine + Orthophosphate <=> Hypoxanthine + 2-Deoxy-D-ribose 1-phosphate (R02748, EC 2.4.2.1). Catalysed by purine-nucleoside phosphorylase: 408299.
* IMP <=> GMP. IMP + Ammonia + NADP+ <=> GMP + NADPH + H+ (R01134, EC 1.7.1.7). Catalysed by GMP reductase: 552316.
* Dimethylallyl diphosphate <=> tRNA containing 6-isopentenyladenosine. Dimethylallyl diphosphate + tRNA adenine <=> Diphosphate + tRNA containing 6-isopentenyladenosine (R01122, EC 2.5.1.75). Catalysed by tRNA dimethylallyltransferase: 724336.
* 3-Methyl-2-oxobutanoic acid <=> [Dihydrolipoyllysine-residue (2-methylpropanoyl)transferase] S-(2-methylpropanoyl)dihydrolipoyllysine. 3-Methyl-2-oxobutanoic acid + Enzyme N6-(lipoyl)lysine <=> [Dihydrolipoyllysine-residue (2-methylpropanoyl)transferase] S-(2-methylpropanoyl)dihydrolipoyllysine + CO2 (R01701, EC 1.2.4.4). Catalysed by 2-oxoisovalerate dehydrogenase E1 component subunit alpha: BckdhA; 2-oxoisovalerate dehydrogenase E1 component subunit beta: BckdhB.
* 2-Oxobutanoate <=> 2-(alpha-Hydroxypropyl)thiamine diphosphate. 2-Oxobutanoate + Thiamin diphosphate <=> 2-(alpha-Hydroxypropyl)thiamine diphosphate + CO2 (R10996, EC 1.2.4.4). Catalysed by 2-oxoisovalerate dehydrogenase E1 component subunit alpha: BckdhA; 2-oxoisovalerate dehydrogenase E1 component subunit beta: BckdhB.
* 2-(alpha-Hydroxypropyl)thiamine diphosphate <=> Enzyme N6-(S-propyldihydrolipoyl)lysine. 2-(alpha-Hydroxypropyl)thiamine diphosphate + Enzyme N6-(lipoyl)lysine <=> Enzyme N6-(S-propyldihydrolipoyl)lysine + Thiamin diphosphate (R10997, EC 1.2.4.4). Catalysed by 2-oxoisovalerate dehydrogenase E1 component subunit alpha: BckdhA; 2-oxoisovalerate dehydrogenase E1 component subunit beta: BckdhB.
* (S)-3-Methyl-2-oxopentanoic acid <=> [Dihydrolipoyllysine-residue (2-methylpropanoyl)transferase] S-(2-methylbutanoyl)dihydrolipoyllysine. (S)-3-Methyl-2-oxopentanoic acid + Enzyme N6-(lipoyl)lysine <=> [Dihydrolipoyllysine-residue (2-methylpropanoyl)transferase] S-(2-methylbutanoyl)dihydrolipoyllysine + CO2 (R04225, EC 1.2.4.4). Catalysed by 2-oxoisovalerate dehydrogenase E1 component subunit alpha: BckdhA; 2-oxoisovalerate dehydrogenase E1 component subunit beta: BckdhB.
* (S)-2-Methylbutanoyl-CoA <=> [Dihydrolipoyllysine-residue (2-methylpropanoyl)transferase] S-(2-methylbutanoyl)dihydrolipoyllysine. (S)-2-Methylbutanoyl-CoA + Enzyme N6-(dihydrolipoyl)lysine <=> CoA + [Dihydrolipoyllysine-residue (2-methylpropanoyl)transferase] S-(2-methylbutanoyl)dihydrolipoyllysine (R03174, EC 2.3.1.168). Catalysed by 2-oxoisovalerate dehydrogenase E2 component (dihydrolipoyl transacylase): Dbct.
* D-Fructose <=> D-Fructose 6-phosphate. ATP + D-Fructose <=> ADP + D-Fructose 6-phosphate (R00760, EC 2.7.1.1). Catalysed by hexokinase: 408818, Hex-A.
* D-Fructose <=> D-Fructose 1-phosphate. ATP + D-Fructose <=> ADP + D-Fructose 1-phosphate (R00866, EC 2.7.1.3). Catalysed by ketohexokinase: 726522.
* D-Fructose 1-phosphate <=> Glycerone phosphate. D-Fructose 1-phosphate <=> Glycerone phosphate + D-Glyceraldehyde (R02568, EC 4.1.2.13). Catalysed by fructose-bisphosphate aldolase, class I: Ald1, 725455.
* alpha-D-Glucose <=> beta-D-Glucose (R01602, EC 5.1.3.3). Catalysed by aldose 1-epimerase: 552086, 725351, 726225.
* beta-D-Glucose <=> beta-D-Glucose 6-phosphate. ATP + beta-D-Glucose <=> ADP + beta-D-Glucose 6-phosphate (R01600, EC 2.7.1.1). Catalysed by hexokinase: 408818, Hex-A.
* beta-D-Glucose <=> beta-D-Glucose 6-phosphate. beta-D-Glucose + ADP <=> beta-D-Glucose 6-phosphate + AMP (R09086, EC 2.7.1.147). Catalysed by ADP-dependent glucokinase: 413336.
* CMP <=> Cytidine. CMP + H2O <=> Cytidine + Orthophosphate (R00511, EC 3.1.3.5, 3.1.3.91). Catalysed by 5'-nucleotidase: Nt5b; 5'-nucleotidase: 410539; 7-methylguanosine nucleotidase: cN-IIIB (725409).
* Cytidine <=> Uridine. Cytidine + H2O <=> Uridine + Ammonia (R01878, EC 3.5.4.5). Catalysed by cytidine deaminase: 727234.
* Uracil <=> Pseudouridine 5'-phosphate. Uracil + D-Ribose 5-phosphate <=> Pseudouridine 5'-phosphate + H2O (R01055, EC 4.2.1.70). Catalysed by pseudouridylate synthase / pseudouridine kinase: 412233.
* CMP <=> Cytidine. ATP + Cytidine <=> ADP + CMP (R00513, EC 2.7.1.48). Catalysed by uridine kinase: Uck (410076).
* CMP <=> Cytidine. UTP + Cytidine <=> UDP + CMP (R00516). Catalysed by uridine kinase: Uck.
* CMP <=> Cytidine. GTP + Cytidine <=> GDP + CMP (R00517, EC 2.7.1.48). Catalysed by uridine kinase: Uck.
* CMP <=> Cytidine. dATP + Cytidine <=> dADP + CMP (R01548). Catalysed by uridine kinase: Uck.
* CMP <=> Cytidine. dGTP + Cytidine <=> dGDP + CMP (R02091). Catalysed by uridine kinase: Uck.
* CMP <=> Cytidine. dCTP + Cytidine <=> dCDP + CMP (R02371). Catalysed by uridine kinase: Uck.
* CMP <=> Cytidine. dUTP + Cytidine <=> dUDP + CMP (R02372). Catalysed by uridine kinase: Uck.
* CDP <=> CMP. ATP + CMP <=> ADP + CDP (R00512, EC 2.7.4.14). Catalysed by UMP-CMP kinase: Dak1.
* dUDP <=> dUMP. ATP + dUMP <=> ADP + dUDP (R02098, EC 2.7.4.9). Catalysed by dTMP kinase: 552148.
* dUMP <=> dCMP. dCMP + H2O <=> dUMP + Ammonia (R01663, EC 3.5.4.12). Catalysed by dCMP deaminase: 408883.
* L-Serine <=> L-Cysteine. L-Serine + Hydrogen sulfide <=> L-Cysteine + H2O (R00891, EC 4.2.1.22). Catalysed by cystathionine beta-synthase: Cbs.
* L-Serine <=> 5,10-Methylenetetrahydromethanopterin. L-Serine + 5,6,7,8-Tetrahydromethanopterin <=> 5,10-Methylenetetrahydromethanopterin + Glycine + H2O (R09099, EC 2.1.2.1). Catalysed by glycine hydroxymethyltransferase: Shmt.
* UDP-N-acetyl-alpha-D-glucosamine <=> Chitin. UDP-N-acetyl-alpha-D-glucosamine + Chitin <=> UDP + Chitin (R02335, EC 2.4.1.16). Catalysed by chitin synthase: kkv (412215), 725284.
* Chitin <=> N-Acetyl-D-glucosamine. Chitin + H2O <=> N-Acetyl-D-glucosamine + Chitin (R01206, EC 3.2.1.14). Catalysed by chitinase: 100577156, 409759, 412245, 412273, Cht7 (413481), 413705, 551344.
* Chitin <=> Chitobiose. Chitin + H2O <=> Chitobiose + Chitin (R02334, EC 3.2.1.14). Catalysed by chitinase: 100577156, 409759, 412245, 412273, Cht7, 413705, 551344.
* Chitobiose <=> N-Acetyl-D-glucosamine. Chitobiose + H2O <=> 2 N-Acetyl-D-glucosamine (R00022, EC 3.2.1.52). Catalysed by hexosaminidase: Hexo1, 726818.
* Uroporphyrinogen I <=> Coproporphyrinogen I. Uroporphyrinogen I <=> Coproporphyrinogen I + 4 CO2 (R04972, EC 4.1.1.37). Catalysed by uroporphyrinogen decarboxylase: Urod.
* Heme <=> Biliverdin. Heme + 3 [Reduced NADPH---hemoprotein reductase] + 3 Oxygen <=> Biliverdin + CO + Fe2+ + 3 [Oxidized NADPH---hemoprotein reductase] + 3 H2O (R00311, EC 1.14.14.18). Catalysed by heme oxygenase 2: Ho (494506).
* Heme <=> Cytochrome c. Cytochrome c <=> Apocytochrome c + Heme (R02480, EC 4.4.1.17). Catalysed by cytochrome c heme-lyase: Cchl (408968).
* Heme <=> Heme O. Heme + H2O + trans,trans-Farnesyl diphosphate <=> Heme O + Diphosphate (R07411, EC 2.5.1.141). Catalysed by heme o synthase: Cox10 (409103).
* Heme O <=> Heme A. Heme O + H2O + 2 Acceptor <=> Heme A + 2 Reduced acceptor (R07412, EC 1.17.99.9). Catalysed by heme a synthase: 410617.
* L-Proline <=> Hydroxyproline. L-Proline + 2-Oxoglutarate + Oxygen <=> Hydroxyproline + Succinate + CO2 (R01252, EC 1.14.11.2). Catalysed by prolyl 4-hydroxylase: PH4alphaEFB (408862).
* Hydroxyproline <=> L-1-Pyrroline-3-hydroxy-5-carboxylate. Hydroxyproline + NAD+ <=> L-1-Pyrroline-3-hydroxy-5-carboxylate + NADH + H+ (R03291, EC 1.5.1.2). Catalysed by pyrroline-5-carboxylate reductase: 408859, P5cr.
* Hydroxyproline <=> L-1-Pyrroline-3-hydroxy-5-carboxylate. Hydroxyproline + NADP+ <=> L-1-Pyrroline-3-hydroxy-5-carboxylate + NADPH + H+ (R03293, EC 1.5.1.2). Catalysed by pyrroline-5-carboxylate reductase: 408859, P5cr.
* alpha-D-Ribose 1-phosphate <=> D-Ribose 5-phosphate (R01057, EC 5.4.2.2, 5.4.2.7). Catalysed by phosphoglucomutase: Pgm1; phosphoglucomutase / phosphopentomutase: Pgm2a.
* UMP <=> Uridine. UMP + H2O <=> Uridine + Orthophosphate (R00963, EC 3.1.3.5). Catalysed by 5'-nucleotidase: Nt5b; 5'-nucleotidase: 410539.
* UMP <=> Uridine. UTP + Uridine <=> UDP + UMP (R00967). Catalysed by uridine kinase: Uck.
* UMP <=> Uridine. GTP + Uridine <=> GDP + UMP (R00968, EC 2.7.1.48). Catalysed by uridine kinase: Uck.
* UMP <=> Uridine. ITP + Uridine <=> IDP + UMP (R00970). Catalysed by uridine kinase: Uck.
* UMP <=> Uridine. dGTP + Uridine <=> dGDP + UMP (R01880). Catalysed by uridine kinase: Uck.
* UMP <=> Uridine. dTTP + Uridine <=> dTDP + UMP (R02097). Catalysed by uridine kinase: Uck.
* UMP <=> Uridine. dCTP + Uridine <=> dCDP + UMP (R02327). Catalysed by uridine kinase: Uck.
* UMP <=> Uridine. dUTP + Uridine <=> dUDP + UMP (R02332). Catalysed by uridine kinase: Uck.
* Riboflavin <=> FMN. FMN + H2O <=> Riboflavin + Orthophosphate (R00548, EC 3.1.3.2). Catalysed by low molecular weight phosphotyrosine protein phosphatase: 113218590, 727300; lysosomal acid phosphatase: 551618.
* Thiamin diphosphate <=> Thiamin monophosphate. Thiamin diphosphate + H2O <=> Thiamin monophosphate + Orthophosphate (R00615, EC 3.6.1.15). Catalysed by nucleoside-triphosphatase: 725299.
* Thiamin diphosphate <=> Thiamin triphosphate. Thiamin diphosphate + ADP <=> Thiamin triphosphate + AMP (R11319, EC 2.7.4.3). Catalysed by adenylate kinase: 100576953, 102654366, Ak1, Ak2.
* 1-Phosphatidyl-D-myo-inositol <=> Inositol 1-phosphate. 1-Phosphatidyl-D-myo-inositol + H2O <=> Inositol 1-phosphate + 1,2-Diacyl-sn-glycerol (R03332, EC 3.1.4.11). Catalysed by phosphatidylinositol phospholipase C, gamma-1: sl; phosphatidylinositol phospholipase C, beta: Plc21C, 408996, 724471; phosphatidylinositol phospholipase C, epsilon: 408804.
* Inositol 1-phosphate <=> myo-Inositol. Inositol 1-phosphate + H2O <=> myo-Inositol + Orthophosphate (R01185, EC 3.1.3.25). Catalysed by myo-inositol-1(or 4)-monophosphatase: 408868, 409693, 726463, 726481.
* myo-Inositol <=> 2,4,6/3,5-Pentahydroxycyclohexanone. myo-Inositol + NAD+ <=> 2,4,6/3,5-Pentahydroxycyclohexanone + NADH + H+ (R01183, EC 1.1.1.18). Catalysed by myo-inositol 2-dehydrogenase / D-chiro-inositol 1-dehydrogenase: 552024.
* myo-Inositol + CDP-diacylglycerol <=> 1-Phosphatidyl-D-myo-inositol. CDP-diacylglycerol + myo-Inositol <=> CMP + 1-Phosphatidyl-D-myo-inositol (R01802, EC 2.7.8.11). Catalysed by CDP-diacylglycerol--inositol 3-phosphatidyltransferase: Pis (411408).
* 1-Phosphatidyl-D-myo-inositol <=> 1-Phosphatidyl-1D-myo-inositol 3-phosphate. ATP + 1-Phosphatidyl-D-myo-inositol <=> ADP + 1-Phosphatidyl-1D-myo-inositol 3-phosphate (R03362, EC 2.7.1.137, 2.7.1.154). Catalysed by phosphatidylinositol 3-kinase: Pi3K59F (725770); phosphatidylinositol-4-phosphate 3-kinase: Pi3K68D (413425).
* 1-Phosphatidyl-D-myo-inositol <=> 1-Phosphatidyl-1D-myo-inositol 3-phosphate. 1-Phosphatidyl-1D-myo-inositol 3-phosphate + H2O <=> 1-Phosphatidyl-D-myo-inositol + Orthophosphate (R03363, EC 3.1.3.67). Catalysed by phosphatidylinositol-3,4,5-trisphosphate 3-phosphatase and dual-specificity protein phosphatase PTEN: Pten (411859).
* 1-Phosphatidyl-D-myo-inositol <=> 1-Phosphatidyl-1D-myo-inositol 4-phosphate. 1-Phosphatidyl-1D-myo-inositol 4-phosphate + H2O <=> 1-Phosphatidyl-D-myo-inositol + Orthophosphate (R11680, EC 3.1.3.-). Catalysed by phosphatidylinositol 4-phosphatase: Sac1 (411013); phosphatidylinositol 4-phosphatase: sp3 (408546).

This pathway is Metabolic pathways - Apis mellifera (honey bee).
KEGG pathway ame01100
